Nitrogen metabolism in Neisseria sicca
Subsystem of 490.6 (emmamglass/PATHGENN), a genome-scale metabolic model of Neisseria sicca. It holds 8 reactions and 14 genes.
The model file names no subsystems; reactions are grouped by the subsystem or pathway that their identifiers have in BiGG, VMH, KEGG or MetaCyc, so a group may be only a fragment of its pathway.
The model names genes by KEGG entries, such as nsi:A6J88_00500. These are probably homologs, not this organism's own genes.

reaction | equation | compartment | EC | gene rule | PMID
ATP:carbamate phosphotransferase | Carbamate + ATP <-> ADP + Carbamoylphosphate | cytosol | 2.7.2.2 | haxi:HAALTHF_04080n or nsi:A6J88_00500 or nsi:A6J88_04750 or nsi:A6J88_00470 | -
ethylnitronate:oxygen 2-oxidoreductase (nitrite-forming) | Ethylnitronate + FMNH2 + O2 + H+ <-> FMN + H2O + Acetaldehyde + Nitrite | cytosol | 1.13.12.16 | nsi:A6J88_03380 or nsi:A6J88_07880 or sgu:SGLAU_04610 | -
Nitrite Reductase (No-Forming) | H+ + Nitrite + Cytochrome c2+ <-> H2O + Cytochrome c3+ + NO | cytosol | 1.7.2.1 | nwe:SAMEA3174300_1210 or nsi:A6J88_07705 or put:PT7_3282 | -
ammonia:ferricytochrome-c oxidoreductase | 2 H2O + NH3 + 6 Cytochrome c3+ <-> 7 H+ + Nitrite + 6 Cytochrome c2+ | cytosol | 1.7.2.2 | pala:CO695_09645 | -
Nitric-Oxide:Oxidized Azurin Oxidoreductase | Oxidized azurin + H2O + NO <-> Reduced azurin + H+ + Nitrite | cytosol | 1.7.2.1 | nwe:SAMEA3174300_1210 or nsi:A6J88_07705 or put:PT7_3282 | -
ammonium-hydroxide:NADP+ oxidoreductase | 3 NADH + 4 H+ + Nitrite -> NH4OH + H2O + 3 NAD | cytosol | 1.7.1.4 | aprs:BI364_15200 | -
reduced ferredoxin:dinitrogen oxidoreductase (ATP-hydrolysing) | N2 + 16 H2O + 16 ATP + 8 Reducedferredoxin <-> 16 ADP + 16 Phosphate + 2 NH3 + 6 H+ + 8 Oxidizedferredoxin + H2 | cytosol | 1.18.6.1 | mmq:MmarC5_1528 | -
Nitrile aminohydrolase | R-CN + 2 H2O <-> NH3 + Carboxylic acid | cytosol | 3.5.5.1, 3.5.5.2, 3.5.5.5 | pse:NH8B_1273 | -